Path2Models BMID000000141051: Butirosin and neomycin biosynthesis
Organism: Burkholderia cenocepacia (strain MC0-3)
3 reactions and 20 genes.
The model assigns no subsystems; reactions are grouped by the KEGG pathway of their KEGG reaction, so a group may be only a fragment of its pathway. Arrows are two-way because the pipeline did not curate directions.

1. ATP:D-glucose 6-phosphotransferase, EC 2.7.1.1, 2.7.1.2
   H(+) + beta-D-glucose 6-phosphate(2-) + ADP <-> ATP + D-glucopyranose  (intracellular)
   Genes: Bcenmc03_0926
   KEGG R00299

2. FMNH2:NADP+ oxidoreductase, EC 1.5.1.-, 1.5.1.29, 1.5.1.38, 1.5.1.39
   2 H(+) + flavin mononucleotide + NADPH <-> FMNH2 + NADP(+)  (intracellular)
   Genes: Bcenmc03_5102 or Bcenmc03_6635 or MetaCyc_GHD9_6717_MONOMER or MetaCyc_GHD9_3942_MONOMER or MetaCyc_GHD9_4625_MONOMER or MetaCyc_GHD9_5185_MONOMER
   KEGG R05706

3. FMNH2:NAD+ oxidoreductase, EC 1.5.1.-, 1.5.1.29, 1.5.1.39, 1.5.1.41, 1.5.1.42
   2 H(+) + NADH(2-) + flavin mononucleotide <-> FMNH2 + NAD(+)  (intracellular)
   Genes: Bcenmc03_5102 or Bcenmc03_6635 or MetaCyc_GHD9_6997_MONOMER or MetaCyc_GHD9_7106_MONOMER or MetaCyc_GHD9_3320_MONOMER or MetaCyc_GHD9_3836_MONOMER or MetaCyc_GHD9_4143_MONOMER or MetaCyc_GHD9_4514_MONOMER or MetaCyc_GHD9_4934_MONOMER or MetaCyc_GHD9_4971_MONOMER or MetaCyc_GHD9_5286_MONOMER or MetaCyc_GHD9_5602_MONOMER or MetaCyc_GHD9_94_MONOMER or MetaCyc_GHD9_1251_MONOMER or MetaCyc_GHD9_1363_MONOMER
   KEGG R05705